pyruvate fermentation to ethanol I in an organism or community that the file does not name
Subsystem of HB (cumbof/muODE), a genome-scale metabolic model of an organism or community that the file does not name. It holds 20 reactions and 4 genes.

- Pyruvate + CoA => Acetyl-CoA + Formate in the cytosol. Acetyl-CoA:formate C-acetyltransferase (EC 2.3.1.54), encoded by DS996841_1_343 or DS996846_1_2. KEGG R00212; MetaNetX MNXR102514.
- NAD + Ethanol <=> H+ + NADH + Acetaldehyde in the cytosol. Ethanol:NAD+ oxidoreductase (EC 1.1.1.1), encoded by DS996846_1_111. KEGG R00754; MetaNetX MNXR95725.
- NAD + Glycerol <=> H+ + NADH + D-Glyceraldehyde in the cytosol. Glycerol:NAD+ oxidoreductase (EC 1.1.1.21), encoded by DS996843_1_22 or DS996846_1_111. KEGG R01036; MetaNetX MNXR95709.
- NAD + Retinol <=> H+ + NADH + Retinal in the cytosol. Retinol:NAD+ oxidoreductase (EC 1.1.1.1), encoded by DS996846_1_111. KEGG R02124; MetaNetX MNXR103439.
- NADH + Mevaldate => NAD + Mevalonic acid in the cytosol. (R)-Mevalonate:NAD+ oxidoreductase (EC 1.1.1.1), encoded by DS996846_1_111. KEGG R02246; MetaNetX MNXR107403.
- H+ + NADH + Propanal <=> NAD + Optal in the cytosol. Propane-1,3-diol:NAD+ 1-oxidoreductase (EC 1.1.1.1), encoded by DS996846_1_111. KEGG R02377; MetaNetX MNXR95727.
- NAD + 2-phenylethanol <=> H+ + NADH + alpha-Tolualdehyde in the cytosol. Phenylethylalcohol:NAD+ oxidoreductase (EC 1.1.1.1), encoded by DS996846_1_111. KEGG R02611; MetaNetX MNXR95722.
- NAD + Tyrosol <=> H+ + NADH + 4-Hydroxyphenylacetaldehyde in the cytosol. 4-Hydroxyphenylethanol:NAD+ oxidoreductase (EC 1.1.1.1), encoded by DS996846_1_111. KEGG R04304; MetaNetX MNXR108795.
- NAD + 5beta-Cholestane-3alpha,7alpha,26-triol <=> H+ + NADH + 3alpha,7alpha-Dihydroxy-5beta-cholestan-26-al in the cytosol. rxn03282 (EC 1.1.1.1), encoded by DS996846_1_111. KEGG R04805; MetaNetX MNXR109129.
- NAD + 3,4-Dihydroxyphenylethyleneglycol <=> H+ + NADH + 3,4-Dihydroxymandelaldehyde in the cytosol. 3,4-Dihydroxyphenylethyleneglycol:NAD+ oxidoreductase (EC 1.1.1.1), encoded by DS996846_1_111. KEGG R04880; MetaNetX MNXR94833.
- NAD + Isoamyl alcohol <=> H+ + NADH + 3-Methylbutanal in the cytosol. 3-Methylbutanol:NAD(P) oxidoreductase (EC 1.1.1.1), encoded by DS996846_1_111. MetaNetX MNXR95720.
- NAD + 1-Naphthalenemethanol <=> H+ + NADH + 1-Naphthaldehyde in the cytosol. 1-hydroxymethylnaphthalene:NAD+ oxidoreductase (EC 1.1.1.1), encoded by DS996846_1_111. KEGG R06917; MetaNetX MNXR110642.
- NAD + (2-Naphthyl)methanol <=> H+ + NADH + 2-Naphthaldehyde in the cytosol. (2-naphthyl)methanol:NAD+ oxidoreductase (EC 1.1.1.1), encoded by DS996846_1_111. KEGG R06927; MetaNetX MNXR110652.
- CoA + 2-Oxobutyrate => Formate + Propionyl-CoA in the cytosol. propanoyl-CoA:formate C-propanoyltransferase (EC 2.3.1.-, 2.3.1.54), encoded by DS996841_1_343. KEGG R06987; MetaNetX MNXR102135.
- H+ + NADH + Chloral hydrate => H2O + NAD + Trichloroethanol in the cytosol. Trichloroethanol:NAD+ oxidoreductase (EC 1.1.1.1), encoded by DS996846_1_111. KEGG R07105; MetaNetX MNXR110813.
- H+ + NADH + Aldophosphamide <=> NAD + Alcophosphamide in the cytosol. alcophosphamide:NAD+ oxidoreductase (EC 1.1.1.1), encoded by DS996846_1_111. KEGG R08281; MetaNetX MNXR111836.
- NAD + 2-Phenyl-1,3-propanediol monocarbamate <=> H+ + NADH + 3-Carbamoyl-2-phenylpropionaldehyde in the cytosol. 2-phenyl-1,3-propanediol monocarbamate:NAD+ oxidoreductase (EC 1.1.1.1), encoded by DS996846_1_111. KEGG R08306; MetaNetX MNXR111858.
- NAD + 4-Hydroxy-5-phenyltetrahydro-1,3-oxazin-2-one <=> H+ + NADH + 5-Phenyl-1,3-oxazinane-2,4-dione in the cytosol. 4-hydroxy-5-phenyltetrahydro-1,3-oxazin-2-one:NAD+ oxidoreductase (EC 1.1.1.1), encoded by DS996846_1_111. KEGG R08310; MetaNetX MNXR111862.
- NAD + trans-3-Chloro-2-propene-1-ol <=> H+ + NADH + 3-Chloroallyl aldehyde in the cytosol. trans-3-Chloro-2-propene-1-ol:NAD+ oxidoreductase (EC 1.1.1.1), encoded by DS996846_1_111. KEGG R05233; MetaNetX MNXR109409.
- NAD + cis-3-Chloro-2-propene-1-ol <=> H+ + NADH + cis-3-Chloroallyl aldehyde in the cytosol. cis-3-Chloro-2-propene-1-ol:NAD+ oxidoreductase (EC 1.1.1.1), encoded by DS996846_1_111. KEGG R05234; MetaNetX MNXR109410.

Genes: DS996841_1_343, DS996846_1_2, DS996846_1_111, DS996843_1_22